Transport in an organism or community that the file does not name
Subsystem of bin.107 (ParkinsonLab/Chicken_microbiome), a genome-scale metabolic model of an organism or community that the file does not name. It holds 68 reactions and 9 genes.
The model file names no subsystems; reactions are grouped by the subsystem or pathway that their identifiers have in BiGG, VMH, KEGG or MetaCyc, so a group may be only a fragment of its pathway.

reaction | equation | compartment | EC | gene rule | PMID
zinc transport via ABC system | H2O [cytosol] + ATP [cytosol] + Zn2+ [extracellular space] → ADP [cytosol] + Phosphate [cytosol] + H+ [cytosol] + Zn2+ [cytosol] | several | 3.A.1.15.-, 7.2.2.s | k141_435235_2421_433 | -
Guanosine ion-coupled transport | H+ [extracellular space] + Guanosine [extracellular space] ⇌ H+ [cytosol] + Guanosine [cytosol] | several | - | k141_193344_3524_1749 | -
transport of guanosine [extraorganism-cytosol](secondary symport) | H+ [extracellular space] + Guanosine [periplasm] ⇌ H+ [cytosol] + Guanosine [cytosol] | several | - | k141_193344_3524_1749 | -
INSt2r | H+ [extracellular space] + Inosine [extracellular space] ⇌ H+ [cytosol] + Inosine [cytosol] | several | - | k141_193344_3524_1749 | -
transport of inosine [extraorganism-cytosol](secondary symport) | H+ [extracellular space] + Inosine [periplasm] ⇌ H+ [cytosol] + Inosine [cytosol] | several | - | k141_193344_3524_1749 | -
ADNt2r | H+ [extracellular space] + Adenosine [extracellular space] ⇌ H+ [cytosol] + Adenosine [cytosol] | several | - | k141_193344_3524_1749 | -
transport of adenosine [extraorganism-cytosol](secondary symport) | H+ [extracellular space] + Adenosine [periplasm] ⇌ H+ [cytosol] + Adenosine [cytosol] | several | - | k141_193344_3524_1749 | -
calcium efflux  via ABC system | H2O [cytosol] + ATP [cytosol] + Ca2+ [cytosol] → ADP [cytosol] + Phosphate [cytosol] + H+ [cytosol] + Ca2+ [extracellular space] | several | 3.6.3.-, 3.6.3.8, 7.2.2.h | k141_435235_2421_433 or k141_81121_2603_21 | -
iron (II) transport via ABC system | H2O [cytosol] + ATP [cytosol] + Fe2+ [extracellular space] → ADP [cytosol] + Phosphate [cytosol] + H+ [cytosol] + Fe2+ [cytosol] | several | - | k141_193344_3467_1728 or k141_435235_2436_433 | -
deoxyguanosine transport in via proton symport (periplasm) | H+ [extracellular space] + Deoxyguanosine [extracellular space] ⇌ H+ [cytosol] + Deoxyguanosine [cytosol] | several | - | k141_193344_3524_1749 | -
Mercury (Hg+2) ABC transporter (periplasm) | H2O [cytosol] + ATP [cytosol] + Hg2+ [cytosol] → ADP [cytosol] + Phosphate [cytosol] + H+ [cytosol] + Hg2+ [extracellular space] | several | - | k141_435235_2421_433 | -
Mg2+-importing ATPase | H2O [cytosol] + ATP [cytosol] + Mg [extracellular space] → ADP [cytosol] + Phosphate [cytosol] + H+ [cytosol] + Mg [cytosol] | several | 3.6.3.2, 7.2.2.m | k141_81121_2603_21 | -
Lead (Pb+2) ABC transporter | H2O [cytosol] + ATP [cytosol] + Pb [cytosol] → ADP [cytosol] + Phosphate [cytosol] + H+ [cytosol] + Pb [extracellular space] | several | - | k141_435235_2421_433 | -
Copper transport via ABC system | H2O [cytosol] + ATP [cytosol] + Cu2+ [extracellular space] → ADP [cytosol] + Phosphate [cytosol] + H+ [cytosol] + Cu2+ [cytosol] | several | - | k141_435235_2121_433 | -
5-Methylthio-D-ribose transport in/out via proton symport | H+ [extracellular space] + 5-Methylthio-D-ribose [extracellular space] ⇌ H+ [cytosol] + 5-Methylthio-D-ribose [cytosol] | several | - | - | -
propionate transp or t in via proton symp or t | H+ [extracellular space] + Propionate [extracellular space] ⇌ H+ [cytosol] + Propionate [cytosol] | several | 2.A.20.-.- | - | -
(S)-Propane-1,2-diol transport via diffusion (extracellular to periplasm) | 1,2-Propanediol [cytosol] ⇌ 1,2-Propanediol [extracellular space] | several | - | - | -
acetaldehyde transport via diffusion (extracellular to periplasm) | Acetaldehyde [cytosol] ⇌ Acetaldehyde [extracellular space] | several | - | - | -
Cyanide transport via diffusion (extracellular to periplasm) | HCN [cytosol] ⇌ HCN [extracellular space] | several | - | - | -
Dimethyl sulfide transport via diffusion (extracellular to periplasm) | Methyl sulfide [cytosol] ⇌ Methyl sulfide [extracellular space] | several | - | - | -
formaldehyde transport via diffusion (extracellular to periplasm) | Formaldehyde [cytosol] ⇌ Formaldehyde [extracellular space] | several | - | - | -
Glyceraldehyde transport via diffusion (extracellular to periplasm) | D-Glyceraldehyde [cytosol] ⇌ D-Glyceraldehyde [extracellular space] | several | - | - | -
hydrogen transport via diffusion (extracellular to periplasm) | H2 [cytosol] ⇌ H2 [extracellular space] | several | - | - | -
molybdate transport via diffusion (extracellular to periplasm) | Molybdate [cytosol] ⇌ Molybdate [extracellular space] | several | - | - | -
nitrious oxide transport via diffusion (extracellular to periplasm) | Nitrous oxide [cytosol] ⇌ Nitrous oxide [extracellular space] | several | - | - | -
nitric oxide transport via diffusion (extracellular to periplasm) | NO [cytosol] ⇌ NO [extracellular space] | several | - | - | -
propanal transport via diffusion (extracellular to periplasm) | Propanal [cytosol] ⇌ Propanal [extracellular space] | several | - | - | -
Trimethylamine N-oxide transport via diffusion (extracellular to periplasm) | (CH3)3NO [cytosol] ⇌ (CH3)3NO [extracellular space] | several | - | - | -
Methanethiol Transport | MTTL [extracellular space] ⇌ MTTL [cytosol] | several | - | - | -
Methane Transport | Methane [extracellular space] ⇌ Methane [cytosol] | several | - | - | -
Nitrogen exchange, diffusion | N2 [extracellular space] ⇌ N2 [cytosol] | several | - | - | -
Ex16 | hn [extracellular space] ⇌ hn [cytosol] | several | - | - | -
TrnRxn_cpd03662 | n-Butanol [cytosol] ⇌ n-Butanol [extracellular space] | several | - | - | -
Acetone diffusion | Acetone [cytosol] ⇌ Acetone [extracellular space] | several | - | - | -
rxn90023_c0 | 1,3-Propanediol [cytosol] ⇌ 1,3-Propanediol [extracellular space] | several | - | - | -
Riboflavin permease | Riboflavin [extracellular space] ⇌ Riboflavin [cytosol] | several | - | - | -
D-glucose transport via PEP:Pyr PTS | Phosphoenolpyruvate [cytosol] + D-Glucose [extracellular space] → Pyruvate [cytosol] + D-glucose-6-phosphate [cytosol] | several | - | - | -
Branched chain amino acid:H+ symporter (Leucine) | H+ [extracellular space] + L-Leucine [extracellular space] ⇌ H+ [cytosol] + L-Leucine [cytosol] | several | - | - | -
Branched chain amino acid:H+ symporter (Isoleucine) | H+ [extracellular space] + L-Isoleucine [extracellular space] ⇌ H+ [cytosol] + L-Isoleucine [cytosol] | several | - | - | -
GLUt2 | H+ [extracellular space] + L-Glutamate [extracellular space] ⇌ H+ [cytosol] + L-Glutamate [cytosol] | several | - | - | -
HISt2 | H+ [extracellular space] + L-Histidine [extracellular space] ⇌ H+ [cytosol] + L-Histidine [cytosol] | several | - | - | -
Arginine symporter | H+ [extracellular space] + L-Arginine [extracellular space] ⇌ H+ [cytosol] + L-Arginine [cytosol] | several | - | - | -
Pantothenate reversible transport via proton symport | H+ [extracellular space] + PAN [extracellular space] ⇌ H+ [cytosol] + PAN [cytosol] | several | - | - | -
N-Acetyl-D-glucosamine transport via PEP:Pyr PTS | Phosphoenolpyruvate [cytosol] + N-Acetyl-D-glucosamine [extracellular space] → Pyruvate [cytosol] + N-Acetyl-D-glucosamine 6-phosphate [cytosol] | several | - | - | -
D-fructose transport via PEP:Pyr PTS | Phosphoenolpyruvate [cytosol] + D-Fructose [extracellular space] → Pyruvate [cytosol] + D-fructose-1-phosphate [cytosol] | several | - | - | -
Transport of dicarboxylates, extracellular | 2 H+ [extracellular space] + Fumarate [extracellular space] ⇌ 2 H+ [cytosol] + Fumarate [cytosol] | several | 2.A.56.-.- | - | -
Raffinose transport in via proton symport | H+ [extracellular space] + Melitose [extracellular space] ⇌ H+ [cytosol] + Melitose [cytosol] | several | - | - | -
sulfate transport in via proton symport | 2 H+ [extracellular space] + Sulfate [extracellular space] ⇌ 2 H+ [cytosol] + Sulfate [cytosol] | several | 2.A.53.-.- | - | -
sucrose transport via PEP:Pyr PTS | Phosphoenolpyruvate [cytosol] + Sucrose [extracellular space] → Pyruvate [cytosol] + 6-Phosphosucrose [cytosol] | several | - | - | -
L-valine transport in via proton symport | H+ [extracellular space] + L-Valine [extracellular space] ⇌ H+ [cytosol] + L-Valine [cytosol] | several | - | - | -
Stachyose transport in via proton symport | H+ [extracellular space] + Stachyose [extracellular space] ⇌ H+ [cytosol] + Stachyose [cytosol] | several | - | - | -
fatty-acid-CoA ligase (octadecanoate transport via vectoral Co-A coupling) | ATP [cytosol] + CoA [cytosol] + H+ [extracellular space] + ocdca [extracellular space] → 2 H+ [cytosol] + AMP [cytosol] + PPi [cytosol] + strcoa [cytosol] | several | 6.2.1.3 | - | -
Thiamine transporter | H+ [extracellular space] + Thiamin [extracellular space] ⇌ H+ [cytosol] + Thiamin [cytosol] | several | - | - | -
L-methionine reversible transport via proton symport | H+ [extracellular space] + L-Methionine [extracellular space] ⇌ H+ [cytosol] + L-Methionine [cytosol] | several | - | - | -
Glycoaldehydye reversible transport | Glycolaldehyde [extracellular space] ⇌ Glycolaldehyde [cytosol] | several | - | - | -
D-fructose transport in via proton symport | H+ [extracellular space] + D-Fructose [extracellular space] ⇌ H+ [cytosol] + D-Fructose [cytosol] | several | - | - | -
potassium sodium antiporter | Na+ [extracellular space] + K+ [cytosol] ⇌ Na+ [cytosol] + K+ [extracellular space] | several | - | - | -
Na+/Acetate symport (periplasm) | Na+ [extracellular space] + Acetate [extracellular space] ⇌ Acetate [cytosol] + Na+ [cytosol] | several | - | - | -
ATP phosphohydrolase (polar-amino-acid-importing) | H2O [cytosol] + ATP [cytosol] + L-Aspartate [extracellular space] → ADP [cytosol] + Phosphate [cytosol] + H+ [cytosol] + L-Aspartate [cytosol] | several | 3.6.3.21 | - | -
D-glucosamine transport via PEP:Pyr PTS | Phosphoenolpyruvate [cytosol] + GLUM [extracellular space] → Pyruvate [cytosol] + D-Glucosamine phosphate [cytosol] | several | - | - | -
Heme transport via ABC system | H2O [cytosol] + ATP [cytosol] + Heme [extracellular space] → ADP [cytosol] + Phosphate [cytosol] + H+ [cytosol] + Heme [cytosol] | several | - | k141_193344_3524_1749 | -
heme-transporting ATPase | H2O [cytosol] + ATP [cytosol] + Heme [cytosol] → ADP [cytosol] + Phosphate [cytosol] + H+ [cytosol] + Heme [extracellular space] | several | 3.6.3.41 | k141_193344_3524_1749 | -
Cobalt-ABC transport | H2O [cytosol] + ATP [cytosol] + Co2+ [extracellular space] → ADP [cytosol] + Phosphate [cytosol] + H+ [cytosol] + Co2+ [cytosol] | several | - | k141_193344_3491_1743 or k141_435235_2421_433 | -
Cobalt (Co+2) ABC transporter (periplasm) | H2O [cytosol] + ATP [cytosol] + Co2+ [cytosol] → ADP [cytosol] + Phosphate [cytosol] + H+ [cytosol] + Co2+ [extracellular space] | several | - | k141_193344_3491_1743 or k141_435235_2421_433 | -
nickel transport via ABC system | H2O [cytosol] + ATP [cytosol] + Ni2+ [extracellular space] → ADP [cytosol] + Phosphate [cytosol] + H+ [cytosol] + Ni2+ [cytosol] | several | 3.6.3.24, 7.2.2.i | k141_193344_3491_1743 or k141_435235_2421_433 or k141_81121_2621_27 | -
Nickle (Ni+2) ABC transporter (periplasm) | H2O [cytosol] + ATP [cytosol] + Ni2+ [cytosol] → ADP [cytosol] + Phosphate [cytosol] + H+ [cytosol] + Ni2+ [extracellular space] | several | - | k141_193344_3491_1743 or k141_435235_2421_433 or k141_81121_2621_27 | -
Cadmium-translocating P-type ATPase | H2O [cytosol] + ATP [cytosol] + Cd2+ [cytosol] → ADP [cytosol] + Phosphate [cytosol] + H+ [cytosol] + Cd2+ [extracellular space] | several | 3.6.3.3, 3.6.3.46, 3.A.3.-.- | k141_435235_2118_424 or k141_81121_2621_27 | -
cadmium transport in via ABC system | H2O [cytosol] + ATP [cytosol] + Cd2+ [extracellular space] → ADP [cytosol] + Phosphate [cytosol] + H+ [cytosol] + Cd2+ [cytosol] | several | - | k141_435235_2118_424 or k141_81121_2621_27 | -

Genes: k141_193344_3524_1749, k141_435235_2421_433, k141_193344_3491_1743, k141_81121_2621_27, k141_81121_2603_21, k141_435235_2118_424, k141_193344_3467_1728, k141_435235_2436_433, k141_435235_2121_433